2702.525 (emmamglass/bacterialvaginosis_interactions): Valine, leucine and isoleucine biosynthesis
Organism: Gardnerella vaginalis
3 reactions and 3 genes.
The model file names no subsystems; reactions are grouped by the subsystem or pathway that their identifiers have in BiGG, VMH, KEGG or MetaCyc, so a group may be only a fragment of its pathway.
Gene identifiers with a prefix, such as gvh:HMPREF9231_0674, appear to be sequence matches in KEGG and can belong to other species.

1. Acetolactate Synthase, EC 2.2.1.6
   Pyruvate + H+ + 2-Oxobutyrate <=> CO2 + 2-Aceto-2-hydroxybutanoate  (cytosol)
   Genes: gvh:HMPREF9231_0674

2. (S)-2-acetolactate pyruvate-lyase (carboxylating), EC 2.2.1.6, 4.1.3.18
   2 Pyruvate + H+ => CO2 + (2S)-2-hydroxy-2-methyl-3-oxobutanoate  (cytosol)
   Genes: gvh:HMPREF9231_0674

3. Valine--Pyruvate Aminotransferase, EC 2.6.1.66
   Pyruvate + L-Valine <=> L-Alanine + 3-Methyl-2-oxobutanoate  (cytosol)
   Genes: gvh:HMPREF9231_0108 or gvg:HMPREF0421_20798